AGORA 1.03 Kandleria vitulina DSM 20405: Glycerophospholipid metabolism (part 1 of 2)
Organism: Kandleria vitulina DSM 20405
185 reactions and 21 genes.

1. 14-methyl-hexa-decanoyl-ACP[acyl-carrier-protein] transferase (AIHPDCOATA)
   14-methyl-hexa-decanoyl-ACP + CoA <-> acyl carrier protein + fa12coa,Anteiso-C17:0 CoA Anteisoheptadecanoyl-CoA  (cytosol)
   Genes: g.241318.CDS.1840

2. 2-methylbutanoyl-CoA[acyl-carrier-protein] transferase (2MBCOATA)
   2-methylbutanoyl-CoA(4-) + acyl carrier protein <-> 2-methylbutanoyl-ACP,2-methylbutyryl-ACP + CoA  (cytosol)
   Genes: g.241318.CDS.1840

3. 12-methyl-tetra-decanoyl-ACP[acyl-carrier-protein] transferase (AIPDCOATA)
   12-methyl-tetra-decanoyl-ACP + CoA <-> acyl carrier protein + fa4coa,Anteiso-C15:0 CoA Anteisopentadecanoyl-CoA  (cytosol)
   Genes: g.241318.CDS.1840

4. 2-methylpropionyl-CoA[acyl-carrier-protein] transferase (IBCOATA)
   acyl carrier protein + isobutyryl-CoA(4-) <-> 2-methylpropionyl-ACP,isobutyryl-ACP + CoA  (cytosol)
   Genes: g.241318.CDS.1840

5. 14-methyl-pentadecanoyl-ACP[acyl-carrier-protein] transferase (IHDCOATA)
   14-methyl-pentadecanoyl-ACP + CoA <-> acyl carrier protein + fa6coa,Iso-C16:0 CoA Isohexadecanoyl-CoA  (cytosol)
   Genes: g.241318.CDS.1840

6. 15-methyl-hexa-decanoyl-ACP[acyl-carrier-protein] transferase (IHPDCOATA)
   15-methyl-hexa-decanoyl-ACP + CoA <-> acyl carrier protein + fa11coa, Iso-C17:0 CoA Isoheptadecanoyl-CoA  (cytosol)
   Genes: g.241318.CDS.1840

7. 13-methyl-tetra-decanoyl-ACP[acyl-carrier-protein] transferase (IPDCOATA)
   13-methyl-tetra-decanoyl-ACP + CoA <-> acyl carrier protein + fa3coa,Iso-C15:0 CoA Isopentadecanoyl-CoA  (cytosol)
   Genes: g.241318.CDS.1840

8. 12-methyl-tridecanoyl-ACP[acyl-carrier-protein] transferase (ITDCOATA)
   12-methyl-tridecanoyl-ACP + CoA <-> acyl carrier protein + fa1coa,Iso-C14:0 CoA Isotetradecanoyl-CoA  (cytosol)
   Genes: g.241318.CDS.1840

9. 3-methylbutanoyl-CoA[acyl-carrier-protein] transferase (IVCOATA)
   acyl carrier protein + Isovaleryl-CoA <-> 3-methylbutanoyl-ACP,isovaleryl-ACP + CoA  (cytosol)
   Genes: g.241318.CDS.1840

10. hexadecanoyl-ACP[acyl-carrier-protein] transferase (PMTCOATA)
   CoA + Palmitoyl-ACP (n-C16:0ACP) <-> acyl carrier protein + Palmitoyl-CoA (n-C16:0CoA)  (cytosol)
   Genes: g.241318.CDS.1840

11. stearyl-ACP[acyl-carrier-protein] transferase (STCOATA)
   CoA + Octadecanoyl-ACP (n-C18:0ACP) <-> acyl carrier protein + Stearoyl-CoA (n-C18:0CoA)  (cytosol)
   Genes: g.241318.CDS.1840

12. tetradecanoyl-ACP[acyl-carrier-protein] transferase (TDCOATA)
   CoA + Myristoyl-ACP (n-C14:0ACP) <-> acyl carrier protein + Tetradecanoyl-CoA (n-C14:0CoA)  (cytosol)
   Genes: g.241318.CDS.1840

13. myristoyl-1-acylglycerol-3-phosphate O-acyltransferase (ACOAAGPAT140)
   1-tetradecanoyl-sn-glycerol 3-phosphate + Tetradecanoyl-CoA (n-C14:0CoA) -> CoA + 1,2-ditetradecanoyl-sn-glycerol 3-phosphate  (cytosol)
   Genes: g.241318.CDS.430

14. CDP-diacylglycerol synthetase (n-C14:0) (DASYN140), EC 2.7.7.41
   CTP + H+ + 1,2-ditetradecanoyl-sn-glycerol 3-phosphate -> CDP-1,2-ditetradecanoylglycerol + Diphosphate  (cytosol)
   Genes: g.241318.CDS.9

15. Phosphatidylglycerol synthase (n-C14:0) (PGSA140)
   CDP-1,2-ditetradecanoylglycerol + Glycerol 3-phosphate -> CMP + H+ + Phosphatidylglycerophosphate (ditetradecanoyl, n-C14:0)  (cytosol)
   Genes: g.241318.CDS.1113 or g.241318.CDS.1595

16. phosphatidylglycerol phosphate phosphatase (n-C14:0) (PGPP140)
   H2O + Phosphatidylglycerophosphate (ditetradecanoyl, n-C14:0) -> Phosphatidylglycerol (ditetradecanoyl, n-C14:0) + phosphate  (cytosol)
   Genes: g.241318.CDS.1244

17. myristoyl-cardiolipin synthase (CLPNS140)
   2 Phosphatidylglycerol (ditetradecanoyl, n-C14:0) <-> cardiolipin (tetratetradecanoyl, n-C14:0) + Glycerol  (cytosol)
   Genes: g.241318.CDS.1173

18. palmitoyl-cardiolipin synthase (CLPNS160)
   2 Phosphatidylglycerol (dihexadecanoyl, n-C16:0) <-> cardiolipin (tetrahexadecanoyl, n-C16:0) + Glycerol  (cytosol)
   Genes: g.241318.CDS.1173

19. stearoyl-cardiolipin synthase (CLPNS180)
   2 Phosphatidylglycerol (dioctadecanoyl, n-C18:0) <-> cardiolipin (tetraoctadecanoyl, n-C18:0) + Glycerol  (cytosol)
   Genes: g.241318.CDS.1173

20. anteisopentadecanoyl-cardiolipin synthase (CLPNSAI15)
   2 Phosphatidylglycerol (12-methyl-tetradecanoyl, anteiso-C15) <-> cardiolipin (12-methyl-tetradecanoyl, anteiso-C15) + Glycerol  (cytosol)
   Genes: g.241318.CDS.1173

21. anteisoheptadecanoyl-cardiolipin synthase (CLPNSAI17)
   2 Phosphatidylglycerol (14-methyl-hexadecanoyl, anteiso-C17) <-> cardiolipin (14-methyl-hexadecanoyl, anteiso-C17) + Glycerol  (cytosol)
   Genes: g.241318.CDS.1173

22. isotetradecanoyl-cardiolipin synthase (CLPNSI14)
   2 Phosphatidylglycerol (12-methyltridecanoyl, iso-C14) <-> cardiolipin (12-methyl-tridecanoyl, iso-C14) + Glycerol  (cytosol)
   Genes: g.241318.CDS.1173

23. isopentadecanoyl-cardiolipin synthase (CLPNSI15)
   2 Phosphatidylglycerol (13-methyltetradecanoyl, iso-C15) <-> cardiolipin (13-methyl-tetradecanoyl, iso-C15) + Glycerol  (cytosol)
   Genes: g.241318.CDS.1173

24. isohexadecanoyl-cardiolipin synthase (CLPNSI16)
   2 Phosphatidylglycerol (14-methylpentadecanoyl, iso-C16) <-> cardiolipin (14-methyl-pentadecanoyl, iso-C16) + Glycerol  (cytosol)
   Genes: g.241318.CDS.1173

25. isoheptadecanoyl-cardiolipin synthase (CLPNSI17)
   2 Phosphatidylglycerol (15-methyl-hexadecanoyl, iso-C17) <-> cardiolipin (15-methyl-hexadecanoyl, iso-C17) + Glycerol  (cytosol)
   Genes: g.241318.CDS.1173

26. Glycerol dehydrogenase (GLYCDx), EC 1.1.1.6
   Glycerol + NAD+ -> glycerone + H+ + NADH  (cytosol)
   Genes: g.241318.CDS.937 or g.241318.CDS.937

27. Glycerol Kinase (GLYK), EC 2.7.1.30
   ATP + Glycerol -> ADP + Glycerol 3-phosphate + H+  (cytosol)
   Genes: g.241318.CDS.347

28. glycerol-3-phosphate acyltransferase (C12:0) (G3PAT120), EC 2.3.1.15
   Dodecanoyl-ACP (n-C12:0ACP) + Glycerol 3-phosphate -> 1-acyl-sn-glycerol 3-phosphate(2-) + acyl carrier protein  (cytosol)
   Genes: g.241318.CDS.445 and g.241318.CDS.519

29. 1-tetradecanoyl-sn-glycerol 3-phosphate O-acyltransferase (n-C12:0) (AGPAT120), EC 2.3.1.51
   1-acyl-sn-glycerol 3-phosphate(2-) + Dodecanoyl-ACP (n-C12:0ACP) -> acyl carrier protein + 1,2-didodecanoyl-sn-glycerol 3-phosphate  (cytosol)
   Genes: g.241318.CDS.430

30. CDP-diacylglycerol synthetase (n-C12:0) (DASYN120), EC 2.7.7.41
   CTP + H+ + 1,2-didodecanoyl-sn-glycerol 3-phosphate -> CDP-1,2-didodecanoylglycerol + Diphosphate  (cytosol)
   Genes: g.241318.CDS.9

31. Phosphatidylglycerol synthase (n-C12:0) (PGSA120), EC 2.7.8.5
   CDP-1,2-didodecanoylglycerol + Glycerol 3-phosphate -> CMP + H+ + Phosphatidylglycerophosphate (didodecanoyl, n-C12:0)  (cytosol)
   Genes: g.241318.CDS.1113 or g.241318.CDS.1595

32. phosphatidylglycerol phosphate phosphatase (n-C14:0) (PGPP120), EC 3.1.3.27
   H2O + Phosphatidylglycerophosphate (didodecanoyl, n-C12:0) -> Phosphatidylglycerol (didodecanoyl, n-C12:0) + phosphate  (cytosol)
   Genes: g.241318.CDS.1244

33. Phosphatidylserine syntase (n-C12:0) (PSSA120), EC 2.7.8.8
   CDP-1,2-didodecanoylglycerol + L-serine -> CMP + H+ + phosphatidylserine (didodecanoyl, n-C12:0)  (cytosol)
   Genes: g.241318.CDS.1983

34. Phosphatidylserine decarboxylase (n-C12:0) (PSD120), EC 4.1.1.65
   H+ + phosphatidylserine (didodecanoyl, n-C12:0) -> CO2 + phosphatidylethanolamine (didodecanoyl, n-C12:0)  (cytosol)
   Genes: g.241318.CDS.2000

35. Lysophospholipase L1 (2-acylglycerophosphotidate, n-C12:0) (LPLIPAL1A120)
   1-acyl-sn-glycerol 3-phosphate(2-) + H2O -> laurate + Glycerol 3-phosphate + H+  (cytosol)
   Genes: g.241318.CDS.682 or g.241318.CDS.1354

36. glycerol-3-phosphate acyltransferase (C14:0) (G3PAT140), EC 2.3.1.15
   Glycerol 3-phosphate + Myristoyl-ACP (n-C14:0ACP) -> 1-tetradecanoyl-sn-glycerol 3-phosphate + acyl carrier protein  (cytosol)
   Genes: g.241318.CDS.519 and g.241318.CDS.445

37. 1-tetradecanoyl-sn-glycerol 3-phosphate O-acyltransferase (n-C14:0) (AGPAT140), EC 2.3.1.51
   1-tetradecanoyl-sn-glycerol 3-phosphate + Myristoyl-ACP (n-C14:0ACP) -> acyl carrier protein + 1,2-ditetradecanoyl-sn-glycerol 3-phosphate  (cytosol)
   Genes: g.241318.CDS.430

38. Lysophospholipase L1 (2-acylglycerophosphotidate, n-C14:0) (LPLIPAL1A140)
   1-tetradecanoyl-sn-glycerol 3-phosphate + H2O -> Glycerol 3-phosphate + H+ + tetradecanoate (n-C14:0)  (cytosol)
   Genes: g.241318.CDS.682 or g.241318.CDS.1354

39. glycerol-3-phosphate acyltransferase (C14:1) (G3PAT141), EC 2.3.1.15
   Glycerol 3-phosphate + cis-tetradec-7-enoyl-[acyl-carrier protein] (n-C14:1) -> 1-tetradec-7-enoyl-sn-glycerol 3-phosphate + acyl carrier protein  (cytosol)
   Genes: g.241318.CDS.519 and g.241318.CDS.445

40. 1-tetradec-7-enoyl-sn-glycerol 3-phosphate O-acyltransferase (n-C14:1) (AGPAT141), EC 2.3.1.51
   1-tetradec-7-enoyl-sn-glycerol 3-phosphate + cis-tetradec-7-enoyl-[acyl-carrier protein] (n-C14:1) -> acyl carrier protein + 1,2-ditetradec-7-enoyl-sn-glycerol 3-phosphate  (cytosol)
   Genes: g.241318.CDS.430

41. CDP-diacylglycerol synthetase (n-C14:1) (DASYN141), EC 2.7.7.41
   CTP + H+ + 1,2-ditetradec-7-enoyl-sn-glycerol 3-phosphate -> CDP-1,2-ditetradec-7-enoylglycerol + Diphosphate  (cytosol)
   Genes: g.241318.CDS.9

42. Phosphatidylglycerol synthase (n-C14:1) (PGSA141)
   CDP-1,2-ditetradec-7-enoylglycerol + Glycerol 3-phosphate -> CMP + H+ + Phosphatidylglycerophosphate (ditetradec-7-enoyl, n-C14:1)  (cytosol)
   Genes: g.241318.CDS.1113 or g.241318.CDS.1595

43. phosphatidylglycerol phosphate phosphatase (n-C14:1) (PGPP141)
   H2O + Phosphatidylglycerophosphate (ditetradec-7-enoyl, n-C14:1) -> Phosphatidylglycerol (ditetradec-7-enoyl, n-C14:1) + phosphate  (cytosol)
   Genes: g.241318.CDS.1244

44. Phosphatidylserine syntase (n-C14:1) (PSSA141)
   CDP-1,2-ditetradec-7-enoylglycerol + L-serine -> CMP + H+ + phosphatidylserine (ditetradec-7-enoyl, n-C14:1)  (cytosol)
   Genes: g.241318.CDS.1983

45. Phosphatidylserine decarboxylase (n-C14:1) (PSD141)
   H+ + phosphatidylserine (ditetradec-7-enoyl, n-C14:1) -> CO2 + phosphatidylethanolamine (ditetradec-7-enoyl, n-C14:1)  (cytosol)
   Genes: g.241318.CDS.2000

46. Lysophospholipase L1 (2-acylglycerophosphotidate, n-C14:1) (LPLIPAL1A141)
   1-tetradec-7-enoyl-sn-glycerol 3-phosphate + H2O -> Glycerol 3-phosphate + H+ + tetradecenoate (n-C14:1)  (cytosol)
   Genes: g.241318.CDS.1354 or g.241318.CDS.682

47. glycerol-3-phosphate acyltransferase (C16:0) (G3PAT160), EC 2.3.1.15
   Glycerol 3-phosphate + Palmitoyl-ACP (n-C16:0ACP) -> 1-hexadecanoyl-sn-glycerol 3-phosphate + acyl carrier protein  (cytosol)
   Genes: g.241318.CDS.445 and g.241318.CDS.519

48. palmitoyl-1-acylglycerol-3-phosphate O-acyltransferase (ACOAAGPAT160)
   1-hexadecanoyl-sn-glycerol 3-phosphate + Palmitoyl-CoA (n-C16:0CoA) -> CoA + 1,2-dihexadecanoyl-sn-glycerol 3-phosphate  (cytosol)
   Genes: g.241318.CDS.430

49. CDP-diacylglycerol synthetase (n-C16:0) (DASYN160), EC 2.7.7.41
   CTP + H+ + 1,2-dihexadecanoyl-sn-glycerol 3-phosphate -> CDP-1,2-dihexadecanoylglycerol + Diphosphate  (cytosol)
   Genes: g.241318.CDS.9

50. Phosphatidylglycerol synthase (n-C16:0) (PGSA160), EC 2.7.8.5
   CDP-1,2-dihexadecanoylglycerol + Glycerol 3-phosphate -> CMP + H+ + Phosphatidylglycerophosphate (dihexadecanoyl, n-C16:0)  (cytosol)
   Genes: g.241318.CDS.1113 or g.241318.CDS.1595

51. phosphatidylglycerol phosphate phosphatase (n-C16:0) (PGPP160), EC 3.1.3.27
   H2O + Phosphatidylglycerophosphate (dihexadecanoyl, n-C16:0) -> Phosphatidylglycerol (dihexadecanoyl, n-C16:0) + phosphate  (cytosol)
   Genes: g.241318.CDS.1244

52. Phosphatidylserine syntase (n-C16:0) (PSSA160), EC 2.7.8.8
   CDP-1,2-dihexadecanoylglycerol + L-serine -> CMP + H+ + phosphatidylserine (dihexadecanoyl, n-C16:0)  (cytosol)
   Genes: g.241318.CDS.1983

53. Phosphatidylserine decarboxylase (n-C16:0) (PSD160), EC 4.1.1.65
   H+ + phosphatidylserine (dihexadecanoyl, n-C16:0) -> CO2 + phosphatidylethanolamine (dihexadecanoyl, n-C16:0)  (cytosol)
   Genes: g.241318.CDS.2000

54. 1-hexadecanoyl-sn-glycerol 3-phosphate O-acyltransferase (n-C16:0) (AGPAT160), EC 2.3.1.51
   1-hexadecanoyl-sn-glycerol 3-phosphate + Palmitoyl-ACP (n-C16:0ACP) -> acyl carrier protein + 1,2-dihexadecanoyl-sn-glycerol 3-phosphate  (cytosol)
   Genes: g.241318.CDS.430

55. Lysophospholipase L1 (2-acylglycerophosphotidate, n-C16:0) (LPLIPAL1A160)
   1-hexadecanoyl-sn-glycerol 3-phosphate + H2O -> Glycerol 3-phosphate + H+ + Hexadecanoate (n-C16:0)  (cytosol)
   Genes: g.241318.CDS.682 or g.241318.CDS.1354

56. glycerol-3-phosphate acyltransferase (C16:1) (G3PAT161), EC 2.3.1.15
   Glycerol 3-phosphate + cis-hexadec-9-enoyl-[acyl-carrier protein] (n-C16:1) -> 1-hexadec-9-enoyl-sn-glycerol 3-phosphate + acyl carrier protein  (cytosol)
   Genes: g.241318.CDS.519 and g.241318.CDS.445

57. 1-hexadec-7-enoyl-sn-glycerol 3-phosphate O-acyltransferase (n-C16:1) (AGPAT161), EC 2.3.1.51
   1-hexadec-9-enoyl-sn-glycerol 3-phosphate + cis-hexadec-9-enoyl-[acyl-carrier protein] (n-C16:1) -> acyl carrier protein + 1,2-dihexadec-9-enoyl-sn-glycerol 3-phosphate  (cytosol)
   Genes: g.241318.CDS.430

58. CDP-diacylglycerol synthetase (n-C16:1) (DASYN161), EC 2.7.7.41
   CTP + H+ + 1,2-dihexadec-9-enoyl-sn-glycerol 3-phosphate -> CDP-1,2-dihexadec-9-enoylglycerol + Diphosphate  (cytosol)
   Genes: g.241318.CDS.9

59. Phosphatidylglycerol synthase (n-C16:1) (PGSA161), EC 2.7.8.5
   CDP-1,2-dihexadec-9-enoylglycerol + Glycerol 3-phosphate -> CMP + H+ + Phosphatidylglycerophosphate (dihexadec-9-enoyl, n-C16:1)  (cytosol)
   Genes: g.241318.CDS.1595 or g.241318.CDS.1113

60. phosphatidylglycerol phosphate phosphatase (n-C16:1) (PGPP161), EC 3.1.3.27
   H2O + Phosphatidylglycerophosphate (dihexadec-9-enoyl, n-C16:1) -> Phosphatidylglycerol (dihexadec-9-enoyl, n-C16:1) + phosphate  (cytosol)
   Genes: g.241318.CDS.1244

61. Phosphatidylserine syntase (n-C16:1) (PSSA161), EC 2.7.8.8
   CDP-1,2-dihexadec-9-enoylglycerol + L-serine -> CMP + H+ + phosphatidylserine (dihexadec-9-enoyl, n-C16:1)  (cytosol)
   Genes: g.241318.CDS.1983

62. Phosphatidylserine decarboxylase (n-C16:1) (PSD161), EC 4.1.1.65
   H+ + phosphatidylserine (dihexadec-9-enoyl, n-C16:1) -> CO2 + phosphatidylethanolamine (dihexadec-9enoyl, n-C16:1)  (cytosol)
   Genes: g.241318.CDS.2000

63. Lysophospholipase L1 (2-acylglycerophosphotidate, n-C16:1) (LPLIPAL1A161)
   1-hexadec-9-enoyl-sn-glycerol 3-phosphate + H2O -> Glycerol 3-phosphate + H+ + Hexadecenoate (n-C16:1)  (cytosol)
   Genes: g.241318.CDS.1354 or g.241318.CDS.682

64. glycerol-3-phosphate acyltransferase (C18:0) (G3PAT180), EC 2.3.1.15
   Glycerol 3-phosphate + Octadecanoyl-ACP (n-C18:0ACP) -> 1-octadecanoyl-sn-glycerol 3-phosphate + acyl carrier protein  (cytosol)
   Genes: g.241318.CDS.445 and g.241318.CDS.519

65. stearoyl-1-acylglycerol-3-phosphate O-acyltransferase (ACOAAGPAT180)
   1-octadecanoyl-sn-glycerol 3-phosphate + Stearoyl-CoA (n-C18:0CoA) -> CoA + 1,2-dioctadecanoyl-sn-glycerol 3-phosphate  (cytosol)
   Genes: g.241318.CDS.430

66. CDP-diacylglycerol synthetase (n-C18:0) (DASYN180), EC 2.7.7.41
   CTP + H+ + 1,2-dioctadecanoyl-sn-glycerol 3-phosphate -> CDP-1,2-dioctadecanoylglycerol + Diphosphate  (cytosol)
   Genes: g.241318.CDS.9

67. Phosphatidylglycerol synthase (n-C18:0) (PGSA180), EC 2.7.8.5
   CDP-1,2-dioctadecanoylglycerol + Glycerol 3-phosphate -> CMP + H+ + Phosphatidylglycerophosphate (dioctadecanoyl, n-C18:0)  (cytosol)
   Genes: g.241318.CDS.1113 or g.241318.CDS.1595

68. phosphatidylglycerol phosphate phosphatase (n-C18:0) (PGPP180), EC 3.1.3.27
   H2O + Phosphatidylglycerophosphate (dioctadecanoyl, n-C18:0) -> Phosphatidylglycerol (dioctadecanoyl, n-C18:0) + phosphate  (cytosol)
   Genes: g.241318.CDS.1244

69. Phosphatidylserine syntase (n-C18:0) (PSSA180), EC 2.7.8.8
   CDP-1,2-dioctadecanoylglycerol + L-serine -> CMP + H+ + phosphatidylserine (dioctadecanoyl, n-C18:0)  (cytosol)
   Genes: g.241318.CDS.1983

70. Phosphatidylserine decarboxylase (n-C18:0) (PSD180), EC 4.1.1.65
   H+ + phosphatidylserine (dioctadecanoyl, n-C18:0) -> CO2 + phosphatidylethanolamine (dioctadecanoyl, n-C18:0)  (cytosol)
   Genes: g.241318.CDS.2000

71. Phosphatidate phosphatase (n-C18:0) (PAPA180)
   H2O + 1,2-dioctadecanoyl-sn-glycerol 3-phosphate -> 1,2-Diacyl-sn-glycerol (dioctadecanoyl, n-C18:0) + phosphate  (cytosol)

72. diacylglycerol kinase (n-C18:0) (DAGK180)
   1,2-Diacyl-sn-glycerol (dioctadecanoyl, n-C18:0) + ATP -> ADP + H+ + 1,2-dioctadecanoyl-sn-glycerol 3-phosphate  (cytosol)
   Genes: g.241318.CDS.1199

73. 1-octadecanoyl-sn-glycerol 3-phosphate O-acyltransferase (n-C18:0) (AGPAT180), EC 2.3.1.51
   1-octadecanoyl-sn-glycerol 3-phosphate + Octadecanoyl-ACP (n-C18:0ACP) -> acyl carrier protein + 1,2-dioctadecanoyl-sn-glycerol 3-phosphate  (cytosol)
   Genes: g.241318.CDS.430

74. Lysophospholipase L1 (2-acylglycerophosphotidate, n-C18:0) (LPLIPAL1A180)
   1-octadecanoyl-sn-glycerol 3-phosphate + H2O -> Glycerol 3-phosphate + H+ + octadecanoate (n-C18:0)  (cytosol)
   Genes: g.241318.CDS.1354 or g.241318.CDS.682

75. glycerol-3-phosphate acyltransferase (C18:1) (G3PAT181), EC 2.3.1.15
   Glycerol 3-phosphate + cis-octadec-11-enoyl-[acyl-carrier protein] (n-C18:1) -> 1-octadec-11-enoyl-sn-glycerol 3-phosphate + acyl carrier protein  (cytosol)
   Genes: g.241318.CDS.445 and g.241318.CDS.519

76. 1-octadec-7-enoyl-sn-glycerol 3-phosphate O-acyltransferase (n-C18:1) (AGPAT181), EC 2.3.1.51
   1-octadec-11-enoyl-sn-glycerol 3-phosphate + cis-octadec-11-enoyl-[acyl-carrier protein] (n-C18:1) -> acyl carrier protein + 1,2-dioctadec-11-enoyl-sn-glycerol 3-phosphate  (cytosol)
   Genes: g.241318.CDS.430

77. CDP-diacylglycerol synthetase (n-C18:1) (DASYN181), EC 2.7.7.41
   CTP + H+ + 1,2-dioctadec-11-enoyl-sn-glycerol 3-phosphate -> CDP-1,2-dioctadec-11-enoylglycerol + Diphosphate  (cytosol)
   Genes: g.241318.CDS.9

78. Phosphatidylglycerol synthase (n-C18:1) (PGSA181), EC 2.7.8.5
   CDP-1,2-dioctadec-11-enoylglycerol + Glycerol 3-phosphate -> CMP + H+ + Phosphatidylglycerophosphate (dioctadec-11-enoyl, n-C18:1)  (cytosol)
   Genes: g.241318.CDS.1113 or g.241318.CDS.1595

79. phosphatidylglycerol phosphate phosphatase (n-C18:1) (PGPP181), EC 3.1.3.27
   H2O + Phosphatidylglycerophosphate (dioctadec-11-enoyl, n-C18:1) -> Phosphatidylglycerol (dioctadec-11-enoyl, n-C18:1) + phosphate  (cytosol)
   Genes: g.241318.CDS.1244

80. Phosphatidylserine syntase (n-C18:1) (PSSA181), EC 2.7.8.8
   CDP-1,2-dioctadec-11-enoylglycerol + L-serine -> CMP + H+ + phosphatidylserine (dioctadec-11-enoyl, n-C18:1)  (cytosol)
   Genes: g.241318.CDS.1983

81. Phosphatidylserine decarboxylase (n-C18:1) (PSD181), EC 4.1.1.65
   H+ + phosphatidylserine (dioctadec-11-enoyl, n-C18:1) -> CO2 + phosphatidylethanolamine (dioctadec-11-enoyl, n-C18:1)  (cytosol)
   Genes: g.241318.CDS.2000

82. Lysophospholipase L1 (2-acylglycerophosphotidate, n-C18:1) (LPLIPAL1A181)
   1-octadec-11-enoyl-sn-glycerol 3-phosphate + H2O -> Glycerol 3-phosphate + H+ + octadecenoate (n-C18:1)  (cytosol)
   Genes: g.241318.CDS.682 or g.241318.CDS.1354

83. anteisopentadecanoyl-glycerol-3-phosphate O-acyltransferase (G3PATAI15)
   fa4coa,Anteiso-C15:0 CoA Anteisopentadecanoyl-CoA + Glycerol 3-phosphate + H+ -> 1-anteisopentadecanoyl-sn-glycerol 3-phosphate (12-methyl-tetradecanoyl, anteiso-C15) + CoA  (cytosol)
   Genes: g.241318.CDS.445 and g.241318.CDS.519

84. anteisopentadecanoyl-1-acylglycerol-3-phosphate O-acyltransferase (ACOAAGPATAI15)
   1-anteisopentadecanoyl-sn-glycerol 3-phosphate (12-methyl-tetradecanoyl, anteiso-C15) + fa4coa,Anteiso-C15:0 CoA Anteisopentadecanoyl-CoA -> CoA + H+ + 1,2-dianteisopentadecanoyl-sn-glycerol 3-phosphate (12-methyl-tetradecanoyl, anteiso-C15)  (cytosol)
   Genes: g.241318.CDS.430

85. anteisopentadecanoyl-phosphatidate cytidylyltransferase (DASYNAI15)
   CTP + H+ + 1,2-dianteisopentadecanoyl-sn-glycerol 3-phosphate (12-methyl-tetradecanoyl, anteiso-C15) -> CDP-1,2-dianteisopentadecanoylglycerol (12-methyl-tetradecanoyl, anteiso-C15) + Diphosphate  (cytosol)
   Genes: g.241318.CDS.9

86. anteisopentadecanoyl-CDPdiacylglycerolsn-glycerol-3-phosphate 3-phosphatidyltransferase (PGSAAI15)
   CDP-1,2-dianteisopentadecanoylglycerol (12-methyl-tetradecanoyl, anteiso-C15) + Glycerol 3-phosphate -> CMP + H+ + Phosphatidylglycerophosphate (12-methyl-tetradecanoyl, anteiso-C15)  (cytosol)
   Genes: g.241318.CDS.1113 or g.241318.CDS.1595

87. anteisopentadecanoyl-Phosphatidylglycerophosphate phosphohydrolase (PGPPAI15)
   H2O + Phosphatidylglycerophosphate (12-methyl-tetradecanoyl, anteiso-C15) -> Phosphatidylglycerol (12-methyl-tetradecanoyl, anteiso-C15) + phosphate  (cytosol)
   Genes: g.241318.CDS.1244

88. anteisopentadecanoyl-CDPdiacylglycerol-serine O-phosphatidyltransferase (PSSAAI15)
   CDP-1,2-dianteisopentadecanoylglycerol (12-methyl-tetradecanoyl, anteiso-C15) + L-serine -> CMP + H+ + Phosphatidylserine (12-methyl-tetradecanoyl, anteiso-C15)  (cytosol)
   Genes: g.241318.CDS.1983

89. anteisopentadecanoyl-phosphatidylserine decarboxylase (PSDAI15)
   H+ + Phosphatidylserine (12-methyl-tetradecanoyl, anteiso-C15) -> CO2 + Phosphatidylethanolamine (12-methyl-tetradecanoyl, anteiso-C15)  (cytosol)
   Genes: g.241318.CDS.2000

90. anteisoheptadecanoyl-glycerol-3-phosphate O-acyltransferase (G3PATAI17)
   fa12coa,Anteiso-C17:0 CoA Anteisoheptadecanoyl-CoA + Glycerol 3-phosphate -> 1-anteisoheptadecanoyl-sn-glycerol 3-phosphate (14-methyl-hexadecanoyl, anteiso-C17) + CoA  (cytosol)
   Genes: g.241318.CDS.519 and g.241318.CDS.445

91. anteisoheptadecanoyl-1-acylglycerol-3-phosphate O-acyltransferase (ACOAAGPATAI17)
   1-anteisoheptadecanoyl-sn-glycerol 3-phosphate (14-methyl-hexadecanoyl, anteiso-C17) + fa12coa,Anteiso-C17:0 CoA Anteisoheptadecanoyl-CoA -> CoA + 1,2-dianteisoheptadecanoyl-sn-glycerol 3-phosphate (14-methyl-hexadecanoyl, anteiso-C17)  (cytosol)
   Genes: g.241318.CDS.430

92. anteisoheptadecanoyl-phosphatidate cytidylyltransferase (DASYNAI17)
   CTP + H+ + 1,2-dianteisoheptadecanoyl-sn-glycerol 3-phosphate (14-methyl-hexadecanoyl, anteiso-C17) -> CDP-1,2-dianteisoheptadecanoylglycerol (14-methyl-hexadecanoyl, anteiso-C17) + Diphosphate  (cytosol)
   Genes: g.241318.CDS.9

93. anteisoheptadecanoyl-CDPdiacylglycerolsn-glycerol-3-phosphate 3-phosphatidyltransferase (PGSAAI17)
   CDP-1,2-dianteisoheptadecanoylglycerol (14-methyl-hexadecanoyl, anteiso-C17) + Glycerol 3-phosphate -> CMP + H+ + Phosphatidylglycerophosphate (14-methyl-hexadecanoyl, anteiso-C17)  (cytosol)
   Genes: g.241318.CDS.1113 or g.241318.CDS.1595

94. anteisoheptadecanoyl-Phosphatidylglycerophosphate phosphohydrolase (PGPPAI17)
   H2O + Phosphatidylglycerophosphate (14-methyl-hexadecanoyl, anteiso-C17) -> Phosphatidylglycerol (14-methyl-hexadecanoyl, anteiso-C17) + phosphate  (cytosol)
   Genes: g.241318.CDS.1244

95. anteisoheptadecanoyl-CDPdiacylglycerol-serine O-phosphatidyltransferase (PSSAAI17)
   CDP-1,2-dianteisoheptadecanoylglycerol (14-methyl-hexadecanoyl, anteiso-C17) + L-serine -> CMP + H+ + Phosphatidylserine (14-methyl-hexadecanoyl, anteiso-C17)  (cytosol)
   Genes: g.241318.CDS.1983